One subsystem of EMBL GEMs Cellulosimicrobium cellulans JZ5, a genome-scale metabolic model of Cellulosimicrobium cellulans JZ5: 91 reactions and 49 genes.
The model file names no subsystems; reactions are grouped by the subsystem or pathway that their identifiers have in BiGG, VMH, KEGG or MetaCyc, so a group may be only a fragment of its pathway.

1. 1,2 diacylglycerol transport via flipping (periplasm to cytoplasm, n-C12:0)
   1,2-Diacyl-sn-glycerol (didodecanoyl, n-C12:0) [periplasm] -> 1,2-Diacyl-sn-glycerol (didodecanoyl, n-C12:0) [cytosol]

2. 1,2 diacylglycerol transport via flipping (periplasm to cytoplasm, n-C14:1)
   1,2-Diacyl-sn-glycerol (ditetradec-7-enoyl, n-C14:1) [periplasm] -> 1,2-Diacyl-sn-glycerol (ditetradec-7-enoyl, n-C14:1) [cytosol]

3. 1,2 diacylglycerol transport via flipping (periplasm to cytoplasm, n-C16:0)
   1,2-Diacyl-sn-glycerol (dihexadecanoyl, n-C16:0) [periplasm] -> 1,2-Diacyl-sn-glycerol (dihexadecanoyl, n-C16:0) [cytosol]

4. 1,2 diacylglycerol transport via flipping (periplasm to cytoplasm, n-C16:1)
   1,2-Diacyl-sn-glycerol (dihexadec-9-enoyl, n-C16:1) [periplasm] -> 1,2-Diacyl-sn-glycerol (dihexadec-9-enoyl, n-C16:1) [cytosol]

5. 1,2 diacylglycerol transport via flipping (periplasm to cytoplasm, n-C18:1)
   1,2-Diacyl-sn-glycerol (dioctadec-11-enoyl, n-C18:1) [periplasm] -> 1,2-Diacyl-sn-glycerol (dioctadec-11-enoyl, n-C18:1) [cytosol]

6. 2-Acyl-sn-glycero-3-phosphoethanolamine (n-C12:0) transporter via facilitated diffusion (periplasm)
   2-Acyl-sn-glycero-3-phosphoethanolamine (n-C12:0) [periplasm] -> 2-Acyl-sn-glycero-3-phosphoethanolamine (n-C12:0) [cytosol]

7. 2-Acyl-sn-glycero-3-phosphoethanolamine (n-C14:0) transporter via facilitated diffusion (periplasm)
   2-Acyl-sn-glycero-3-phosphoethanolamine (n-C14:0) [periplasm] -> 2-Acyl-sn-glycero-3-phosphoethanolamine (n-C14:0) [cytosol]

8. 2-Acyl-sn-glycero-3-phosphoethanolamine (n-C14:1) transporter via facilitated diffusion (periplasm)
   2-Acyl-sn-glycero-3-phosphoethanolamine (n-C14:1) [periplasm] -> 2-Acyl-sn-glycero-3-phosphoethanolamine (n-C14:1) [cytosol]

9. 2-Acyl-sn-glycero-3-phosphoethanolamine (n-C16:0) transporter via facilitated diffusion (periplasm)
   2-Acyl-sn-glycero-3-phosphoethanolamine (n-C16:0) [periplasm] -> 2-Acyl-sn-glycero-3-phosphoethanolamine (n-C16:0) [cytosol]

10. 2-Acyl-sn-glycero-3-phosphoethanolamine (n-C16:1) transporter via facilitated diffusion (periplasm)
   2-Acyl-sn-glycero-3-phosphoethanolamine (n-C16:1) [periplasm] -> 2-Acyl-sn-glycero-3-phosphoethanolamine (n-C16:1) [cytosol]

11. 2-Acyl-sn-glycero-3-phosphoethanolamine (n-C18:0) transporter via facilitated diffusion (periplasm)
   2-Acyl-sn-glycero-3-phosphoethanolamine (n-C18:0) [periplasm] -> 2-Acyl-sn-glycero-3-phosphoethanolamine (n-C18:0) [cytosol]

12. 2-Acyl-sn-glycero-3-phosphoethanolamine (n-C18:1) transporter via facilitated diffusion (periplasm)
   2-Acyl-sn-glycero-3-phosphoethanolamine (n-C18:1) [periplasm] -> 2-Acyl-sn-glycero-3-phosphoethanolamine (n-C18:1) [cytosol]

13. 2-Acyl-sn-glycero-3-phosphoglycerol (n-C12:0) transporter via facilitated diffusion (periplasm)
   2-Acyl-sn-glycero-3-phosphoglycerol (n-C12:0) [periplasm] -> 2-Acyl-sn-glycero-3-phosphoglycerol (n-C12:0) [cytosol]

14. 2-Acyl-sn-glycero-3-phosphoglycerol (n-C14:0) transporter via facilitated diffusion (periplasm)
   2-Acyl-sn-glycero-3-phosphoglycerol (n-C14:0) [periplasm] -> 2-Acyl-sn-glycero-3-phosphoglycerol (n-C14:0) [cytosol]

15. 2-Acyl-sn-glycero-3-phosphoglycerol (n-C14:1) transporter via facilitated diffusion (periplasm)
   2-Acyl-sn-glycero-3-phosphoglycerol (n-C14:1) [periplasm] -> 2-Acyl-sn-glycero-3-phosphoglycerol (n-C14:1) [cytosol]

16. 2-Acyl-sn-glycero-3-phosphoglycerol (n-C16:0) transporter via facilitated diffusion (periplasm)
   2-Acyl-sn-glycero-3-phosphoglycerol (n-C16:0) [periplasm] -> 2-Acyl-sn-glycero-3-phosphoglycerol (n-C16:0) [cytosol]

17. 4 hydroxyphenylacetate transport in via proton symport periplasm
   H+ [periplasm] + 4-Hydroxyphenylacetate [periplasm] -> H+ [cytosol] + 4-Hydroxyphenylacetate [cytosol]

18. Adenine transport via proton symport (reversible) (periplasm)
   Adenine [periplasm] + H+ [periplasm] <-> Adenine [cytosol] + H+ [cytosol]
   Genes: WP_069386685.1

19. D-alanyl-D-alanine (DalaDala) transport via ABC system (periplasm)
   ATP [cytosol] + H2O [cytosol] + D-Alanyl-D-alanine [periplasm] -> ADP [cytosol] + D-Alanyl-D-alanine [cytosol] + H+ [cytosol] + Phosphate [cytosol]

20. Arsenite transporter via sodium antiport (periplasm)
   Arsenite [cytosol] + Sodium [periplasm] -> Sodium [cytosol] + Arsenite [periplasm]

21. Arsenate reversible transport via symport (periplasm)
   H+ [periplasm] + Arsenate [periplasm] <-> Arsenate [cytosol] + H+ [cytosol]
   Genes: WP_069387284.1

22. L-aspartate transport in via proton symport (periplasm)
   L-Aspartate [periplasm] + H+ [periplasm] -> L-Aspartate [cytosol] + H+ [cytosol]
   Genes: WP_069386123.1

23. Calcium transport via ABC system (periplasm), EC 3.6.3.8
   ATP [cytosol] + H2O [cytosol] + Calcium [periplasm] -> ADP [cytosol] + Calcium [cytosol] + H+ [cytosol] + Phosphate [cytosol]
   Genes: WP_083260012.1

24. CO2 transporter via diffusion (periplasm)
   CO2 [periplasm] <-> CO2 [cytosol]
   Genes: none (spontaneous)

25. Copper transport via ABC system (periplasm), EC 3.6.3.4
   ATP [cytosol] + H2O [cytosol] + Cu2+ [periplasm] -> ADP [cytosol] + Cu2+ [cytosol] + H+ [cytosol] + Phosphate [cytosol]
   Genes: WP_069386322.1 and WP_069387844.1 and WP_069387848.1

26. D-alanine transport in via proton symport (periplasm)
   D-Alanine [periplasm] + H+ [periplasm] -> D-Alanine [cytosol] + H+ [cytosol]

27. D-arabinose transport via proton antiport (periplasm)
   H+ [periplasm] + D Arabinose [cytosol] -> H+ [cytosol] + D Arabinose [periplasm]
   Genes: WP_069385400.1 or WP_083259853.1

28. Ethanol reversible transport via diffusion (periplasm)
   Ethanol [periplasm] <-> Ethanol [cytosol]
   Genes: none (spontaneous)

29. Formaldehyde transport via diffusion (periplasm)
   Formaldehyde [periplasm] <-> Formaldehyde [cytosol]
   Genes: none (spontaneous)

30. Iron (II) transport via ABC system (GTP) (periplasm)
   GTP [cytosol] + H2O [cytosol] + Fe2+ [periplasm] -> Fe2+ [cytosol] + GDP [cytosol] + H+ [cytosol] + Phosphate [cytosol]
   Genes: WP_069387323.1

31. Iron (III) transport via ABC system (GTP) (periplasm)
   GTP [cytosol] + H2O [cytosol] + Fe3+ [periplasm] -> Fe3+ [cytosol] + GDP [cytosol] + H+ [cytosol] + Phosphate [cytosol]
   Genes: WP_069387323.1

32. Sn-glycerol-3-phosphoethanolamine transport via ABC system (periplasm)
   ATP [cytosol] + H2O [cytosol] + Sn-Glycero-3-phosphoethanolamine [periplasm] -> ADP [cytosol] + Sn-Glycero-3-phosphoethanolamine [cytosol] + H+ [cytosol] + Phosphate [cytosol]

33. D-galactose transport via ABC system (periplasm), EC 3.6.3.17
   ATP [cytosol] + H2O [cytosol] + D-Galactose [periplasm] -> ADP [cytosol] + D-Galactose [cytosol] + H+ [cytosol] + Phosphate [cytosol]
   Genes: WP_069385480.1 and WP_069385481.1 and WP_069385482.1 and WP_069385501.1

34. D-glucose transport via ABC system (periplasm), EC 3.6.3.17
   ATP [cytosol] + H2O [cytosol] + D-Glucose [periplasm] -> ADP [cytosol] + D-Glucose [cytosol] + H+ [cytosol] + Phosphate [cytosol]
   Genes: WP_069385335.1 and WP_069385496.1 and WP_069385497.1 and WP_069385498.1

35. D-gluconate transport via proton symport, reversible (periplasm)
   D-Gluconate [periplasm] + H+ [periplasm] <-> D-Gluconate [cytosol] + H+ [cytosol]
   Genes: WP_069387907.1

36. D-glucose transport in via proton symport (periplasm)
   D-Glucose [periplasm] + H+ [periplasm] -> D-Glucose [cytosol] + H+ [cytosol]
   Genes: WP_069387281.1

37. L-glutamine transport via ABC system (periplasm), EC 3.6.3.21
   ATP [cytosol] + H2O [cytosol] + L-Glutamine [periplasm] -> ADP [cytosol] + L-Glutamine [cytosol] + H+ [cytosol] + Phosphate [cytosol]
   Genes: WP_069385714.1 and WP_069385738.1

38. L-glutamate transport via proton symport, reversible (periplasm)
   L-Glutamate [periplasm] + H+ [periplasm] <-> L-Glutamate [cytosol] + H+ [cytosol]
   Genes: WP_069386123.1

39. 4-aminobutyrate/glutamate antiport (periplasm)
   4-Aminobutanoate [cytosol] + L-Glutamate [periplasm] <-> L-Glutamate [cytosol] + 4-Aminobutanoate [periplasm]
   Genes: WP_083259887.1

40. 4-aminobutyrate transport in via proton symport (periplasm)
   4-Aminobutanoate [periplasm] + H+ [periplasm] -> 4-Aminobutanoate [cytosol] + H+ [cytosol]
   Genes: WP_069385583.1

41. Glycerol transport via channel (periplasm)
   Glycerol [cytosol] <-> Glycerol [periplasm]
   Genes: none (spontaneous)

42. H2O transport via diffusion (periplasm)
   H2O [periplasm] <-> H2O [cytosol]
   Genes: WP_083259899.1 (can also be spontaneous)

43. Hydrogen transport diffusion (periplasm)
   H2 [periplasm] <-> H2 [cytosol]
   Genes: none (spontaneous)

44. Hexanoate transport via proton symport, reversible (periplasm)
   H+ [periplasm] + Hexanoate (n-C6:0) [periplasm] <-> H+ [cytosol] + Hexanoate (n-C6:0) [cytosol]

45. L-isoleucine transport via ABC system (periplasm)
   ATP [cytosol] + H2O [cytosol] + L-Isoleucine [periplasm] -> ADP [cytosol] + H+ [cytosol] + L-Isoleucine [cytosol] + Phosphate [cytosol]
   Genes: WP_069385721.1 and WP_069386394.1 and WP_083259588.1 and WP_083259589.1 and WP_083259759.1

46. Lactose transport via proton aniport (periplasm)
   Lactose [cytosol] + H+ [periplasm] -> H+ [cytosol] + Lactose [periplasm]
   Genes: WP_083259853.1

47. L-leucine transport via ABC system (periplasm)
   ATP [cytosol] + H2O [cytosol] + L-Leucine [periplasm] -> ADP [cytosol] + H+ [cytosol] + L-Leucine [cytosol] + Phosphate [cytosol]
   Genes: (WP_069385721.1 and WP_069385724.1 and WP_083259588.1 and WP_083259589.1 and WP_083259759.1) or (WP_069385721.1 and WP_069386394.1 and WP_083259588.1 and WP_083259589.1 and WP_083259759.1)

48. Methanol reversible transport via diffusion (periplasm)
   Methanol [periplasm] <-> Methanol [cytosol]
   Genes: none (spontaneous)

49. Manganese (Mn+2) transport in via proton symport (periplasm)
   H+ [periplasm] + Mn2+ [periplasm] -> H+ [cytosol] + Mn2+ [cytosol]
   Genes: WP_069388256.1 and WP_069388257.1 and WP_069388264.1

50. Oxalate:Formate antiporter (periplasm)
   Formate [cytosol] + Oxalate [periplasm] <-> Oxalate [cytosol] + Formate [periplasm]

51. Phosphatidate transport via ABC system (n-C12:0, periplasm)
   ATP [cytosol] + H2O [cytosol] + 1,2-didodecanoyl-sn-glycerol 3-phosphate [cytosol] -> ADP [cytosol] + H+ [cytosol] + Phosphate [cytosol] + 1,2-didodecanoyl-sn-glycerol 3-phosphate [periplasm]
   Genes: WP_069387614.1 or WP_083259869.1

52. Phosphatidate transport via ABC system (n-C14:1, periplasm)
   ATP [cytosol] + H2O [cytosol] + 1,2-ditetradec-7-enoyl-sn-glycerol 3-phosphate [cytosol] -> ADP [cytosol] + H+ [cytosol] + Phosphate [cytosol] + 1,2-ditetradec-7-enoyl-sn-glycerol 3-phosphate [periplasm]
   Genes: WP_069387614.1 or WP_083259869.1

53. Phosphatidate transport via ABC system (n-C16:0, periplasm)
   ATP [cytosol] + H2O [cytosol] + 1,2-dihexadecanoyl-sn-glycerol 3-phosphate [cytosol] -> ADP [cytosol] + H+ [cytosol] + Phosphate [cytosol] + 1,2-dihexadecanoyl-sn-glycerol 3-phosphate [periplasm]
   Genes: WP_069387614.1 or WP_083259869.1

54. Phosphatidate transport via ABC system (n-C16:1, periplasm)
   ATP [cytosol] + H2O [cytosol] + 1,2-dihexadec-9-enoyl-sn-glycerol 3-phosphate [cytosol] -> ADP [cytosol] + H+ [cytosol] + Phosphate [cytosol] + 1,2-dihexadec-9-enoyl-sn-glycerol 3-phosphate [periplasm]
   Genes: WP_069387614.1 or WP_083259869.1

55. Phosphatidylethanolamine transport via ABC system (n-C12:0, periplasm)
   ATP [cytosol] + H2O [cytosol] + Phosphatidylethanolamine (didodecanoyl, n-C12:0) [cytosol] -> ADP [cytosol] + H+ [cytosol] + Phosphate [cytosol] + Phosphatidylethanolamine (didodecanoyl, n-C12:0) [periplasm]
   Genes: WP_069386947.1 or WP_069387614.1 or WP_083259869.1

56. Phosphatidylethanolamine transport via ABC system (n-C14:0, periplasm)
   ATP [cytosol] + H2O [cytosol] + Phosphatidylethanolamine (ditetradecanoyl, n-C14:0) [cytosol] -> ADP [cytosol] + H+ [cytosol] + Phosphate [cytosol] + Phosphatidylethanolamine (ditetradecanoyl, n-C14:0) [periplasm]
   Genes: WP_069387614.1 or WP_083259869.1

57. Phosphatidylethanolamine transport via ABC system (n-C14:1, periplasm)
   ATP [cytosol] + H2O [cytosol] + Phosphatidylethanolamine (ditetradec-7-enoyl, n-C14:1) [cytosol] -> ADP [cytosol] + H+ [cytosol] + Phosphate [cytosol] + Phosphatidylethanolamine (ditetradec-7-enoyl, n-C14:1) [periplasm]
   Genes: WP_069387614.1 or WP_083259869.1

58. Phosphatidylethanolamine transport via ABC system (n-C16:0, periplasm)
   ATP [cytosol] + H2O [cytosol] + Phosphatidylethanolamine (dihexadecanoyl, n-C16:0) [cytosol] -> ADP [cytosol] + H+ [cytosol] + Phosphate [cytosol] + Phosphatidylethanolamine (dihexadecanoyl, n-C16:0) [periplasm]
   Genes: WP_069386947.1 or WP_069387614.1 or WP_083259869.1

59. Phosphatidylethanolamine transport via ABC system (n-C16:1, periplasm)
   ATP [cytosol] + H2O [cytosol] + Phosphatidylethanolamine (dihexadec-9enoyl, n-C16:1) [cytosol] -> ADP [cytosol] + H+ [cytosol] + Phosphate [cytosol] + Phosphatidylethanolamine (dihexadec-9enoyl, n-C16:1) [periplasm]
   Genes: WP_069386947.1 or WP_069387614.1 or WP_083259869.1

60. Phosphatidylethanolamine transport via ABC system (n-C18:0, periplasm)
   ATP [cytosol] + H2O [cytosol] + Phosphatidylethanolamine (dioctadecanoyl, n-C18:0) [cytosol] -> ADP [cytosol] + H+ [cytosol] + Phosphate [cytosol] + Phosphatidylethanolamine (dioctadecanoyl, n-C18:0) [periplasm]
   Genes: WP_069386947.1 or WP_069387614.1 or WP_083259869.1

61. Phosphatidylethanolamine transport via ABC system (n-C18:1, periplasm)
   ATP [cytosol] + H2O [cytosol] + Phosphatidylethanolamine (dioctadec-11-enoyl, n-C18:1) [cytosol] -> ADP [cytosol] + H+ [cytosol] + Phosphate [cytosol] + Phosphatidylethanolamine (dioctadec-11-enoyl, n-C18:1) [periplasm]
   Genes: WP_069386947.1 or WP_069387614.1 or WP_083259869.1

62. Phosphatidylglycerol transport via ABC system (n-C12:0, periplasm)
   ATP [cytosol] + H2O [cytosol] + Phosphatidylglycerol (didodecanoyl, n-C12:0) [cytosol] -> ADP [cytosol] + H+ [cytosol] + Phosphate [cytosol] + Phosphatidylglycerol (didodecanoyl, n-C12:0) [periplasm]
   Genes: WP_069387614.1 or WP_083259869.1

63. Phosphatidylglycerol transport via ABC system (n-C14:0, periplasm)
   ATP [cytosol] + H2O [cytosol] + Phosphatidylglycerol (ditetradecanoyl, n-C14:0) [cytosol] -> ADP [cytosol] + H+ [cytosol] + Phosphate [cytosol] + Phosphatidylglycerol (ditetradecanoyl, n-C14:0) [periplasm]
   Genes: WP_069387614.1 or WP_083259869.1

64. Phosphatidylglycerol transport via ABC system (n-C14:1, periplasm)
   ATP [cytosol] + H2O [cytosol] + Phosphatidylglycerol (ditetradec-7-enoyl, n-C14:1) [cytosol] -> ADP [cytosol] + H+ [cytosol] + Phosphate [cytosol] + Phosphatidylglycerol (ditetradec-7-enoyl, n-C14:1) [periplasm]
   Genes: WP_069387614.1 or WP_083259869.1

65. Phosphatidylglycerol transport via ABC system (n-C16:0, periplasm)
   ATP [cytosol] + H2O [cytosol] + Phosphatidylglycerol (dihexadecanoyl, n-C16:0) [cytosol] -> ADP [cytosol] + H+ [cytosol] + Phosphate [cytosol] + Phosphatidylglycerol (dihexadecanoyl, n-C16:0) [periplasm]
   Genes: WP_069387614.1 or WP_083259869.1

66. Phosphatidylglycerol transport via ABC system (n-C16:1, periplasm)
   ATP [cytosol] + H2O [cytosol] + Phosphatidylglycerol (dihexadec-9-enoyl, n-C16:1) [cytosol] -> ADP [cytosol] + H+ [cytosol] + Phosphate [cytosol] + Phosphatidylglycerol (dihexadec-9-enoyl, n-C16:1) [periplasm]
   Genes: WP_069387614.1 or WP_083259869.1

67. Phosphatidylglycerol transport via ABC system (n-C18:1, periplasm)
   ATP [cytosol] + H2O [cytosol] + Phosphatidylglycerol (dioctadec-11-enoyl, n-C18:1) [cytosol] -> ADP [cytosol] + H+ [cytosol] + Phosphate [cytosol] + Phosphatidylglycerol (dioctadec-11-enoyl, n-C18:1) [periplasm]
   Genes: WP_069387614.1 or WP_083259869.1

68. Phosphatidylglycerophosphate transport via ABC system (n-C16:0, periplasm)
   ATP [cytosol] + H2O [cytosol] + Phosphatidylglycerophosphate (dihexadecanoyl, n-C16:0) [cytosol] -> ADP [cytosol] + H+ [cytosol] + Phosphate [cytosol] + Phosphatidylglycerophosphate (dihexadecanoyl, n-C16:0) [periplasm]
   Genes: WP_069386947.1 or WP_069387614.1 or WP_083259869.1

69. Protoheme transport via ABC system (periplasm), EC 3.6.3.41
   ATP [cytosol] + H2O [cytosol] + Protoheme [cytosol] -> ADP [cytosol] + H+ [cytosol] + Phosphate [cytosol] + Protoheme [periplasm]

70. Inorganic diphosphatase (one proton translocation) (periplasm), EC 3.6.1.1
   H2O [cytosol] + Diphosphate [cytosol] -> 2 Phosphate [cytosol] + H+ [periplasm]
   Genes: WP_069387945.1

71. Na+/Propionate symporter (periplasm)
   Sodium [periplasm] + Propionate (n-C3:0) [periplasm] -> Sodium [cytosol] + Propionate (n-C3:0) [cytosol]
   Genes: WP_069386490.1

72. Na+/Proline-L symporter (periplasm)
   Sodium [periplasm] + L-Proline [periplasm] -> Sodium [cytosol] + L-Proline [cytosol]
   Genes: WP_069386490.1

73. D-ribose transport via ABC system (periplasm), EC 3.6.3.17
   ATP [cytosol] + H2O [cytosol] + D-Ribose [periplasm] -> ADP [cytosol] + H+ [cytosol] + Phosphate [cytosol] + D-Ribose [cytosol]
   Genes: WP_069387013.1 or (WP_069385480.1 and WP_069385481.1 and WP_069385482.1) or (WP_069385480.1 and WP_069385481.1 and WP_069385482.1 and WP_069385501.1)

74. Salmochelin S4 transport via ABC system periplasm
   ATP [cytosol] + H2O [cytosol] + Salmochelin-S4 [cytosol] -> ADP [cytosol] + H+ [cytosol] + Phosphate [cytosol] + Salmochelin-S4 [periplasm]
   Genes: WP_069386945.1

75. Shikimate transport in via proton symport (periplasm)
   H+ [periplasm] + Shikimate [periplasm] -> H+ [cytosol] + Shikimate [cytosol]
   Genes: WP_083260137.1

76. Taurine transport via ABC system (periplasm), EC 3.6.3.36
   ATP [cytosol] + H2O [cytosol] + Taurine [periplasm] -> ADP [cytosol] + H+ [cytosol] + Phosphate [cytosol] + Taurine [cytosol]

77. Uracil transport in via proton symport (periplasm)
   H+ [periplasm] + Uracil [periplasm] -> H+ [cytosol] + Uracil [cytosol]
   Genes: WP_069385322.1

78. Uridine transport in via proton symport (periplasm)
   H+ [periplasm] + Uridine [periplasm] <-> H+ [cytosol] + Uridine [cytosol]

79. L-valine transport via ABC system (periplasm)
   ATP [cytosol] + H2O [cytosol] + L-Valine [periplasm] -> ADP [cytosol] + H+ [cytosol] + Phosphate [cytosol] + L-Valine [cytosol]
   Genes: WP_069385721.1 and WP_069386394.1 and WP_083259588.1 and WP_083259589.1 and WP_083259759.1

80. L-arabinose transport via proton symport (periplasm)
   L-Arabinose [periplasm] + H+ [periplasm] <-> L-Arabinose [cytosol] + H+ [cytosol]

81. L-arabinose transport via proton antiport (periplasm)
   L-Arabinose [cytosol] + H+ [periplasm] -> H+ [cytosol] + L-Arabinose [periplasm]
   Genes: WP_083259853.1

82. L-arginine transport via ABC system (periplasm), EC 3.6.3.21
   ATP [cytosol] + H2O [cytosol] + L-Arginine [periplasm] -> ADP [cytosol] + L-Arginine [cytosol] + H+ [cytosol] + Phosphate [cytosol]
   Genes: WP_069385714.1 and WP_069385738.1

83. L-arginine transport out via proton antiport (cytoplasm to periplasm)
   L-Arginine [cytosol] + H+ [periplasm] -> H+ [cytosol] + L-Arginine [periplasm]
   Genes: WP_069387304.1

84. L-cysteine uptake via ABC system (periplasm), EC 3.6.3.21
   ATP [cytosol] + H2O [cytosol] + L-Cysteine [periplasm] -> ADP [cytosol] + L-Cysteine [cytosol] + H+ [cytosol] + Phosphate [cytosol]
   Genes: WP_069385283.1 and WP_069385714.1 and WP_083259490.1

85. L-cysteine export via facilitated transport
   L-Cysteine [cytosol] -> L-Cysteine [periplasm]
   Genes: WP_083259521.1

86. L-lysine transport via ABC system (periplasm), EC 3.6.3.21
   ATP [cytosol] + H2O [cytosol] + L-Lysine [periplasm] -> ADP [cytosol] + H+ [cytosol] + L-Lysine [cytosol] + Phosphate [cytosol]
   Genes: WP_069385714.1 and WP_069385738.1

87. L-lysine transport out via proton antiport (cytoplasm to periplasm)
   L-Lysine [cytosol] + H+ [periplasm] -> H+ [cytosol] + L-Lysine [periplasm]
   Genes: WP_069387304.1

88. Melibiose transport in via symport (periplasm)
   H+ [periplasm] + Melibiose [periplasm] -> H+ [cytosol] + Melibiose [cytosol]
   Genes: WP_069387439.1

89. Melibiose transport in via antiport (periplasm)
   Melibiose [cytosol] + H+ [periplasm] -> H+ [cytosol] + Melibiose [periplasm]
   Genes: WP_083259853.1

90. L-threonine transport via ABC system (periplasm)
   ATP [cytosol] + H2O [cytosol] + L-Threonine [periplasm] -> ADP [cytosol] + H+ [cytosol] + Phosphate [cytosol] + L-Threonine [cytosol]
   Genes: WP_069385721.1 and WP_069386394.1 and WP_083259588.1 and WP_083259589.1 and WP_083259759.1

91. L-threonine efflux transport via proton antiport (periplasm)
   L-Threonine [cytosol] + H+ [periplasm] -> H+ [cytosol] + L-Threonine [periplasm]
   Genes: WP_069386980.1

Subsystem: Transport, Inner Membrane